# Purine metabolism - Vibrio sp. B1Z05
KEGG pathway viq00230
Organism: Vibrio sp. B1Z05 (Prokaryotes > Bacteria > other Gammaproteobacteria > Vibrio)
Derived from the reference map by orthology, which does not show that the pathway is active here.
Only part of this genome's gene assignments is listed here.
Class: Metabolism > Nucleotide metabolism

De novo purine biosynthesis, PRPP + glutamine => IMP (module M00048, complete in this genome)
1. 5-Phospho-alpha-D-ribose 1-diphosphate + L-Glutamine => 5-Phosphoribosylamine. 5-Phosphoribosylamine + Diphosphate + L-Glutamate <=> L-Glutamine + 5-Phospho-alpha-D-ribose 1-diphosphate + H2O (R01072, EC 2.4.2.14). Catalysed by amidophosphoribosyltransferase: purF (QV280_08110).
2. 5-Phosphoribosylamine => 5'-Phosphoribosylglycinamide. Reaction R04144.
3. 5'-Phosphoribosylglycinamide => 5'-Phosphoribosyl-N-formylglycinamide. Reaction R04325 or R06974.
4. 5'-Phosphoribosyl-N-formylglycinamide => 2-(Formamido)-N1-(5'-phosphoribosyl)acetamidine. ATP + 5'-Phosphoribosyl-N-formylglycinamide + L-Glutamine + H2O <=> ADP + Orthophosphate + 2-(Formamido)-N1-(5'-phosphoribosyl)acetamidine + L-Glutamate (R04463, EC 6.3.5.3). Catalysed by phosphoribosylformylglycinamidine synthase: purL (QV280_09645).
5. 2-(Formamido)-N1-(5'-phosphoribosyl)acetamidine => Aminoimidazole ribotide. ATP + 2-(Formamido)-N1-(5'-phosphoribosyl)acetamidine <=> ADP + Orthophosphate + Aminoimidazole ribotide (R04208, EC 6.3.3.1). Catalysed by phosphoribosylformylglycinamidine cyclo-ligase: purM (QV280_09280).
6. Aminoimidazole ribotide => 5-Carboxyamino-1-(5-phospho-D-ribosyl)imidazole. Reaction R07404.
7. 5-Carboxyamino-1-(5-phospho-D-ribosyl)imidazole <=> 1-(5-Phospho-D-ribosyl)-5-amino-4-imidazolecarboxylate. Reaction R07405.
8. 1-(5-Phospho-D-ribosyl)-5-amino-4-imidazolecarboxylate <=> 1-(5'-Phosphoribosyl)-5-amino-4-(N-succinocarboxamide)-imidazole. Reaction R04591.
9. 1-(5'-Phosphoribosyl)-5-amino-4-(N-succinocarboxamide)-imidazole <=> 1-(5'-Phosphoribosyl)-5-amino-4-imidazolecarboxamide. 1-(5'-Phosphoribosyl)-5-amino-4-(N-succinocarboxamide)-imidazole <=> Fumarate + 1-(5'-Phosphoribosyl)-5-amino-4-imidazolecarboxamide (R04559, EC 4.3.2.2). Catalysed by adenylosuccinate lyase: purB (QV280_05085).
10. 1-(5'-Phosphoribosyl)-5-amino-4-imidazolecarboxamide => 1-(5'-Phosphoribosyl)-5-formamido-4-imidazolecarboxamide. 10-Formyltetrahydrofolate + 1-(5'-Phosphoribosyl)-5-amino-4-imidazolecarboxamide <=> Tetrahydrofolate + 1-(5'-Phosphoribosyl)-5-formamido-4-imidazolecarboxamide (R04560, EC 2.1.2.3). Catalysed by phosphoribosylaminoimidazolecarboxamide formyltransferase / IMP cyclohydrolase: purH (QV280_11985).
11. 1-(5'-Phosphoribosyl)-5-formamido-4-imidazolecarboxamide <=> IMP. IMP + H2O <=> 1-(5'-Phosphoribosyl)-5-formamido-4-imidazolecarboxamide (R01127, EC 3.5.4.10). Catalysed by phosphoribosylaminoimidazolecarboxamide formyltransferase / IMP cyclohydrolase: purH.

Adenine ribonucleotide biosynthesis, IMP => ADP,ATP (module M00049, complete in this genome)
1. IMP => N6-(1,2-Dicarboxyethyl)-AMP. Reaction R01135.
2. N6-(1,2-Dicarboxyethyl)-AMP => AMP. N6-(1,2-Dicarboxyethyl)-AMP <=> Fumarate + AMP (R01083, EC 4.3.2.2). Catalysed by adenylosuccinate lyase: purB.
3. AMP <=> ADP. Reaction R00127 or R00333.
4. ADP <=> ATP. ATP + NDP <=> ADP + Nucleoside triphosphate (R00331, EC 2.7.4.6). Catalysed by nucleoside-diphosphate kinase: ndk (QV280_10040).

Deoxyribonucleotide biosynthesis, ADP/GDP/CDP/UDP => dATP/dGTP/dCTP/dUTP (module M00053, partly present)
1. ADP => dADP. dADP + Thioredoxin disulfide + H2O <=> Thioredoxin + ADP (R02017, EC 1.17.4.1). Catalysed by ribonucleoside-diphosphate reductase alpha chain: nrdA (QV280_06910).
2. dADP <=> dATP. ATP + dADP <=> ADP + dATP (R01137, EC 2.7.4.6). Catalysed by nucleoside-diphosphate kinase: ndk.
3. New starting compound: GDP => dGDP. dGDP + Thioredoxin disulfide + H2O <=> GDP + Thioredoxin (R02019, EC 1.17.4.1). Catalysed by ribonucleoside-diphosphate reductase alpha chain: nrdA.
4. dGDP <=> dGTP. ATP + dGDP <=> ADP + dGTP (R01857, EC 2.7.4.6). Catalysed by nucleoside-diphosphate kinase: ndk.
5. New starting compound: CDP => dCDP. dCDP + Thioredoxin disulfide + H2O <=> Thioredoxin + CDP (R02024, EC 1.17.4.1). Catalysed by ribonucleoside-diphosphate reductase alpha chain: nrdA.
6. dCDP => dCTP. ATP + dCDP <=> ADP + dCTP (R02326, EC 2.7.4.6). Catalysed by nucleoside-diphosphate kinase: ndk.
7. New starting compound: UDP => dUDP. dUDP + Thioredoxin disulfide + H2O <=> Thioredoxin + UDP (R02018, EC 1.17.4.1). Catalysed by ribonucleoside-diphosphate reductase alpha chain: nrdA.
8. dUDP => dUTP. ATP + dUDP <=> ADP + dUTP (R02331, EC 2.7.4.6). Catalysed by nucleoside-diphosphate kinase: ndk.

Guanine ribonucleotide biosynthesis, IMP => GDP,GTP (module M00050, partly present)
1. IMP => Xanthosine 5'-phosphate. Reaction R01130.
2. Xanthosine 5'-phosphate => GMP. ATP + Xanthosine 5'-phosphate + Ammonia <=> AMP + Diphosphate + GMP (R01230, EC 6.3.5.2). Catalysed by GMP synthase (glutamine-hydrolysing): guaA (QV280_09980). Alternatively: ATP + Xanthosine 5'-phosphate + L-Glutamine + H2O <=> AMP + Diphosphate + GMP + L-Glutamate (R01231, EC 6.3.5.2). Catalysed by GMP synthase (glutamine-hydrolysing): guaA.
3. GMP <=> GDP. Reaction R00332.
4. GDP <=> GTP. ATP + GDP <=> ADP + GTP (R00330, EC 2.7.4.6). Catalysed by nucleoside-diphosphate kinase: ndk.

Further reactions
  Inosine <=> Hypoxanthine. Inosine + Orthophosphate <=> Hypoxanthine + alpha-D-Ribose 1-phosphate (R01863, EC 2.4.2.1). Catalysed by purine-nucleoside phosphorylase: deoD (QV280_02675).
  Guanosine <=> Guanine. Guanosine + Orthophosphate <=> Guanine + alpha-D-Ribose 1-phosphate (R02147, EC 2.4.2.1). Catalysed by purine-nucleoside phosphorylase: deoD.
  1-(5'-Phosphoribosyl)-5-amino-4-imidazolecarboxamide <=> 5-Amino-4-imidazolecarboxyamide. 1-(5'-Phosphoribosyl)-5-amino-4-imidazolecarboxamide + Diphosphate <=> 5-Amino-4-imidazolecarboxyamide + 5-Phospho-alpha-D-ribose 1-diphosphate (R04378, EC 2.4.2.7). Catalysed by adenine phosphoribosyltransferase: apt (QV280_08090).
  Hypoxanthine => IMP. IMP + Diphosphate <=> Hypoxanthine + 5-Phospho-alpha-D-ribose 1-diphosphate (R01132, EC 2.4.2.8). Catalysed by hypoxanthine phosphoribosyltransferase: hpt (QV280_10340).
  Adenine <=> Deoxyadenosine. Deoxyadenosine + Orthophosphate <=> Adenine + 2-Deoxy-D-ribose 1-phosphate (R02557, EC 2.4.2.1). Catalysed by purine-nucleoside phosphorylase: deoD.
  dAMP <=> Deoxyadenosine. dAMP + H2O <=> Deoxyadenosine + Orthophosphate (R02088, EC 3.1.3.89). Catalysed by 5'-deoxynucleotidase: yfbR (QV280_03445).
  Deoxyinosine <=> Hypoxanthine. Deoxyinosine + Orthophosphate <=> Hypoxanthine + 2-Deoxy-D-ribose 1-phosphate (R02748, EC 2.4.2.1). Catalysed by purine-nucleoside phosphorylase: deoD.
  AMP <=> Adenine. AMP + Diphosphate <=> Adenine + 5-Phospho-alpha-D-ribose 1-diphosphate (R00190, EC 2.4.2.7). Catalysed by adenine phosphoribosyltransferase: apt.
  Inosine <=> IMP. ATP + Inosine <=> ADP + IMP (R01131, EC 2.7.1.73). Catalysed by inosine kinase: QV280_14885.
  Adenosine <=> Adenine. Adenosine + Orthophosphate <=> Adenine + alpha-D-Ribose 1-phosphate (R01561, EC 2.4.2.1). Catalysed by purine-nucleoside phosphorylase: deoD.
  Xanthine => Xanthosine 5'-phosphate. Xanthosine 5'-phosphate + Diphosphate <=> Xanthine + 5-Phospho-alpha-D-ribose 1-diphosphate (R02142, EC 2.4.2.22, 2.4.2.8). Catalysed by hypoxanthine phosphoribosyltransferase: hpt; xanthine phosphoribosyltransferase: gpt (QV280_09625).
  Xanthosine <=> Xanthine. Xanthosine + Orthophosphate <=> Xanthine + alpha-D-Ribose 1-phosphate (R02297, EC 2.4.2.1). Catalysed by purine-nucleoside phosphorylase: deoD.
  Urea => HCO3- + Ammonia. Urea + 2 H2O <=> HCO3- + 2 Ammonia (R13420, EC 3.5.1.5). Catalysed by urease subunit alpha: ureC (QV280_13185).
  ATP => dATP. ATP + Formate <=> dATP + CO2 + H2O (R11634, EC 1.1.98.6). Catalysed by ribonucleoside-triphosphate reductase (formate): nrdD (QV280_14960).
  GMP <=> Guanosine. ATP + Guanosine <=> ADP + GMP (R01228, EC 2.7.1.73). Catalysed by inosine kinase: QV280_14885.
  Guanine => GMP. GMP + Diphosphate <=> Guanine + 5-Phospho-alpha-D-ribose 1-diphosphate (R01229, EC 2.4.2.22, 2.4.2.8). Catalysed by hypoxanthine phosphoribosyltransferase: hpt; xanthine phosphoribosyltransferase: gpt.
  dGMP <=> Deoxyguanosine. dGMP + H2O <=> Deoxyguanosine + Orthophosphate (R01968, EC 3.1.3.89). Catalysed by 5'-deoxynucleotidase: yfbR.
  N6-Succino-2-amino-2'-deoxyadenylate => dZMP. N6-Succino-2-amino-2'-deoxyadenylate <=> dZMP + Fumarate (R12851, EC 4.3.2.2). Catalysed by adenylosuccinate lyase: purB.
  dZDP => dZTP. dZDP + ATP <=> dZTP + ADP (R12853, EC 2.7.4.6). Catalysed by nucleoside-diphosphate kinase: ndk.
  Deoxyguanosine <=> Guanine. Deoxyguanosine + Orthophosphate <=> Guanine + 2-Deoxy-D-ribose 1-phosphate (R01969, EC 2.4.2.1). Catalysed by purine-nucleoside phosphorylase: deoD.
  GTP => Guanosine 3'-diphosphate 5'-triphosphate. ATP + GTP <=> AMP + Guanosine 3'-diphosphate 5'-triphosphate (R00429, EC 2.7.6.5). Catalysed by GTP pyrophosphokinase: relA (QV280_10625); GTP diphosphokinase / guanosine-3',5'-bis(diphosphate) 3'-diphosphatase: spoT (QV280_12090).
  Guanosine 3',5'-bis(diphosphate) <=> GDP. Guanosine 3',5'-bis(diphosphate) + H2O <=> GDP + Diphosphate (R00336, EC 3.1.7.2). Catalysed by GTP diphosphokinase / guanosine-3',5'-bis(diphosphate) 3'-diphosphatase: spoT.
  GTP => dGTP. GTP + Formate <=> dGTP + CO2 + H2O (R11633, EC 1.1.98.6). Catalysed by ribonucleoside-triphosphate reductase (formate): nrdD.
  IDP <=> ITP. ATP + IDP <=> ADP + ITP (R00722, EC 2.7.4.6). Catalysed by nucleoside-diphosphate kinase: ndk.
  alpha-D-Ribose 1-phosphate <=> D-Ribose 5-phosphate (R01057, EC 5.4.2.2). Catalysed by phosphoglucomutase: pgm (QV280_08985).
  dIDP <=> dITP. ATP + dIDP <=> ADP + dITP (R03530, EC 2.7.4.6). Catalysed by nucleoside-diphosphate kinase: ndk.
  Sulfate => Adenylyl sulfate. ATP + Sulfate <=> Diphosphate + Adenylyl sulfate (R00529, EC 2.7.7.4). Catalysed by sulfate adenylyltransferase subunit 2: cysD (QV280_16305).

Modules complete in this genome
  De novo purine biosynthesis, PRPP + glutamine => IMP (M00048)
  Adenine ribonucleotide biosynthesis, IMP => ADP,ATP (M00049)
